Folate Metabolism in Homo sapiens
Subsystem of MCF7_Zielinski_2017_core_trimmed (MathCancer/PhysiCell), a genome-scale metabolic model of Homo sapiens. It holds 5 reactions and 6 genes.
The model file names no subsystems; reactions are grouped by the subsystem or pathway that their identifiers have in BiGG, VMH, KEGG or MetaCyc, so a group may be only a fragment of its pathway.

1. methylenetetrahydrofolate dehydrogenase (NADP) (MTHFD), EC 1.5.1.5
   5,10-Methylenetetrahydrofolate + NADP+ ⇌ 5,10-Methenyltetrahydrofolate + NADPH  (cytosol)
   Genes: MTHFD1

2. methenyltetrahydrofolate cyclohydrolase (MTHFC), EC 1.5.1.15, 3.5.4.9
   H2O + 5,10-Methenyltetrahydrofolate ⇌ 10-Formyltetrahydrofolate + H+  (cytosol)
   Genes: MTHFD1 or MTHFD2L or MTHFD2P1

3. formyltetrahydrofolate dehydrogenase (FTHFDH), EC 1.5.1.6
   10-Formyltetrahydrofolate + H2O + NADP+ → CO2 + H+ + NADPH + 5,6,7,8-Tetrahydrofolate  (cytosol)
   Genes: ALDH1L1

4. methylenetetrahydrofolate dehydrogenase (NAD), mitochondrial (MTHFD2m), EC 1.5.1.15
   5,10-Methylenetetrahydrofolate + NAD+ → 5,10-Methenyltetrahydrofolate + NADH  (mitochondrion)
   Genes: MTHFD2

5. methenyltetrahydrifikate cyclohydrolase, mitochondrial (MTHFCm), EC 1.5.1.15, 3.5.4.9
   H2O + 5,10-Methenyltetrahydrofolate ⇌ 10-Formyltetrahydrofolate + H+  (mitochondrion)
   Genes: MTHFD1L or MTHFD2